ecYeast9-integrated (HanhanXioyoge/ECOMAP): Transport (part 28 of 38)
Organism: Saccharomyces cerevisiae S288C
5252 reactions and 573 genes.
The model file names no subsystems; reactions are grouped by the subsystem or pathway that their identifiers have in BiGG, VMH, KEGG or MetaCyc, so a group may be only a fragment of its pathway.

3126. PI 4,5-P2 phosphatase (1-18:1, 2-16:1), ER membrane, EC 3.1.3.36
   H2O [endoplasmic reticulum membrane] + 1-phosphatidyl-1D-myo-inositol 4,5-bisphosphate (1-18:1, 2-16:1) [endoplasmic reticulum membrane] + 1.10604 prot_Q08227 [cytoplasm] => 2 H+ [endoplasmic reticulum membrane] + phosphate [endoplasmic reticulum membrane] + 1-phosphatidyl-1D-myo-inositol 4-phosphate (1-18:1, 2-16:1) [endoplasmic reticulum membrane]
   Genes: INP54 [YOL065C]

3127. 1-phosphatidyl-1D-myo-inositol 4,5-bisphosphate (1-18:1, 2-16:1) transport, cell envelope-ER membrane (reversible)
   1-phosphatidyl-1D-myo-inositol 4,5-bisphosphate (1-18:1, 2-16:1) [endoplasmic reticulum membrane] => 1-phosphatidyl-1D-myo-inositol 4,5-bisphosphate (1-18:1, 2-16:1) [cell envelope]

3128. 1-phosphatidyl-1D-myo-inositol (1-18:1, 2-16:1) transport, ER membrane-nucleus (reversible)
   1-phosphatidyl-1D-myo-inositol (1-18:1, 2-16:1) [nucleus] => 1-phosphatidyl-1D-myo-inositol (1-18:1, 2-16:1) [endoplasmic reticulum membrane]

3129. PI 3-P phosphatase (1-18:1, 2-16:1), cell envelope, EC 3.1.3.-, 3.1.3.36
   H2O [cell envelope] + 1-phosphatidyl-1D-myo-inositol 3-phosphate (1-18:1, 2-16:1) [cell envelope] + 3.14588 prot_Q12271 [cytoplasm] => 2 H+ [cell envelope] + 1-phosphatidyl-1D-myo-inositol (1-18:1, 2-16:1) [cell envelope] + phosphate [cell envelope]
   Genes: INP53 [YOR109W]

3130. PI 3,5-P2 phosphatase (1-18:1, 2-16:1), cell envelope, EC 3.1.3.-, 3.1.3.36
   H2O [cell envelope] + 1-phosphatidyl-1D-myo-inositol 3,5-bisphosphate (1-18:1, 2-16:1) [cell envelope] + 3.14588 prot_Q12271 [cytoplasm] => 2 H+ [cell envelope] + phosphate [cell envelope] + 1-phosphatidyl-1D-myo-inositol 3-phosphate (1-18:1, 2-16:1) [cell envelope]
   Genes: INP53 [YOR109W]

3131. 1-phosphatidyl-1D-myo-inositol 3,5-bisphosphate (1-18:1, 2-16:1) transport, vacuolar membrane-cell envelope (reversible)
   1-phosphatidyl-1D-myo-inositol 3,5-bisphosphate (1-18:1, 2-16:1) [cell envelope] => 1-phosphatidyl-1D-myo-inositol 3,5-bisphosphate (1-18:1, 2-16:1) [vacuolar membrane]

3132. 1-phosphatidyl-1D-myo-inositol 3-phosphate (1-18:1, 2-16:1) transport, vacuolar membrane-ER membrane
   1-phosphatidyl-1D-myo-inositol 3-phosphate (1-18:1, 2-16:1) [vacuolar membrane] => 1-phosphatidyl-1D-myo-inositol 3-phosphate (1-18:1, 2-16:1) [endoplasmic reticulum membrane]

3133. PI 3-P phosphatase (1-18:1, 2-16:1), ER membrane, EC 3.1.3.-
   H2O [endoplasmic reticulum membrane] + 1-phosphatidyl-1D-myo-inositol 3-phosphate (1-18:1, 2-16:1) [endoplasmic reticulum membrane] + 0.0237178 prot_P32368 [cytoplasm] => 2 H+ [endoplasmic reticulum membrane] + phosphate [endoplasmic reticulum membrane] + 1-phosphatidyl-1D-myo-inositol (1-18:1, 2-16:1) [endoplasmic reticulum membrane]
   Genes: SAC1 [YKL212W]

3134. 1-phosphatidyl-1D-myo-inositol 3-phosphate (1-18:1, 2-16:1) transport, vacuolar membrane-ER membrane (reversible)
   1-phosphatidyl-1D-myo-inositol 3-phosphate (1-18:1, 2-16:1) [endoplasmic reticulum membrane] => 1-phosphatidyl-1D-myo-inositol 3-phosphate (1-18:1, 2-16:1) [vacuolar membrane]

3135. 1-phosphatidyl-1D-myo-inositol 3-phosphate (1-18:1, 2-16:1) transport, vacuolar membrane-Golgi membrane
   1-phosphatidyl-1D-myo-inositol 3-phosphate (1-18:1, 2-16:1) [vacuolar membrane] => 1-phosphatidyl-1D-myo-inositol 3-phosphate (1-18:1, 2-16:1) [Golgi membrane]

3136. PI 3-P phosphatase (1-18:1, 2-16:1), Golgi membrane, EC 3.1.3.-
   H2O [Golgi membrane] + 1-phosphatidyl-1D-myo-inositol 3-phosphate (1-18:1, 2-16:1) [Golgi membrane] + 0.0237178 prot_P32368 [cytoplasm] => phosphate [Golgi membrane] + 2 H+ [Golgi membrane] + 1-phosphatidyl-1D-myo-inositol (1-18:1, 2-16:1) [Golgi membrane]
   Genes: SAC1 [YKL212W]

3137. 1-phosphatidyl-1D-myo-inositol 3-phosphate (1-18:1, 2-16:1) transport, vacuolar membrane-Golgi membrane (reversible)
   1-phosphatidyl-1D-myo-inositol 3-phosphate (1-18:1, 2-16:1) [Golgi membrane] => 1-phosphatidyl-1D-myo-inositol 3-phosphate (1-18:1, 2-16:1) [vacuolar membrane]

3138. 1-phosphatidyl-1D-myo-inositol (1-18:1, 2-16:1) transport, ER membrane-vacuolar membrane (reversible)
   1-phosphatidyl-1D-myo-inositol (1-18:1, 2-16:1) [vacuolar membrane] => 1-phosphatidyl-1D-myo-inositol (1-18:1, 2-16:1) [endoplasmic reticulum membrane]

3139. TAG lipase (1-18:1, 2-16:1, 3-16:0), lipid particle, EC 3.1.1.-, 3.1.1.3
   triglyceride (1-18:1, 2-16:1, 3-16:0) [lipid particle] + H2O [lipid particle] + 1.66244 prot_P40308 [cytoplasm] => H+ [lipid particle] + palmitate [lipid particle] + diglyceride (1-18:1, 2-16:1) [lipid particle]
   Genes: TGL3 [YMR313C]

3140. TAG lipase (1-18:1, 2-16:1, 3-16:0), lipid particle, EC 3.1.1.-, 3.1.1.3
   triglyceride (1-18:1, 2-16:1, 3-16:0) [lipid particle] + H2O [lipid particle] + 1.91319 prot_Q12043 [cytoplasm] => H+ [lipid particle] + palmitate [lipid particle] + diglyceride (1-18:1, 2-16:1) [lipid particle]
   Genes: TGL5 [YOR081C]

3141. TAG (1-18:1, 2-16:1, 3-16:0) transport, ER membrane-lipid particle (reversible)
   triglyceride (1-18:1, 2-16:1, 3-16:0) [lipid particle] => triglyceride (1-18:1, 2-16:1, 3-16:0) [endoplasmic reticulum membrane]

3142. zymosterol transport, cytoplasm-ER membrane (reversible)
   zymosterol [endoplasmic reticulum membrane] => zymosterol [cytoplasm]

3143. zymosterol transport (reversible)
   zymosterol [cytoplasm] + 3.62552 prot_P40550 [cytoplasm] => zymosterol [cell envelope]
   Genes: PDR11 [YIL013C]

3144. zymosterol transport (reversible)
   zymosterol [cell envelope] + 3.62552 prot_P40550 [cytoplasm] => zymosterol [extracellular]
   Genes: PDR11 [YIL013C]

3145. zymosterol transport
   zymosterol [extracellular] + 3.62552 prot_P40550 [cytoplasm] => zymosterol [cell envelope]
   Genes: PDR11 [YIL013C]

3146. zymosterol transport (reversible)
   zymosterol [cell envelope] + 3.56258 prot_Q08409 [cytoplasm] => zymosterol [extracellular]
   Genes: AUS1 [YOR011W]

3147. zymosterol transport
   zymosterol [extracellular] + 3.56258 prot_Q08409 [cytoplasm] => zymosterol [cell envelope]
   Genes: AUS1 [YOR011W]

3148. zymosterol transport
   zymosterol [cell envelope] + 3.62552 prot_P40550 [cytoplasm] => zymosterol [cytoplasm]
   Genes: PDR11 [YIL013C]

3149. zymosterol transport (reversible)
   zymosterol [cytoplasm] + 3.56258 prot_Q08409 [cytoplasm] => zymosterol [cell envelope]
   Genes: AUS1 [YOR011W]

3150. zymosterol transport
   zymosterol [cell envelope] + 3.56258 prot_Q08409 [cytoplasm] => zymosterol [cytoplasm]
   Genes: AUS1 [YOR011W]

3151. zymosterol transport, cytoplasm-ER membrane
   zymosterol [cytoplasm] => zymosterol [endoplasmic reticulum membrane]

3152. zymosterol transport, ER membrane-lipid particle
   zymosterol [endoplasmic reticulum membrane] => zymosterol [lipid particle]

3153. zymosterol transport, ER membrane-lipid particle (reversible)
   zymosterol [lipid particle] => zymosterol [endoplasmic reticulum membrane]

3154. zymosteryl oleate transport, ER membrane-lipid particle
   zymosteryl oleate [endoplasmic reticulum membrane] => zymosteryl oleate [lipid particle]

3155. zymosteryl ester hydrolase (18:1), lipid particle, EC 3.1.1.13
   H2O [lipid particle] + zymosteryl oleate [lipid particle] + 5278.41 prot_Q07804 [cytoplasm] => H+ [lipid particle] + zymosterol [lipid particle] + oleate [lipid particle]
   Genes: YEH1 [YLL012W]

3156. zymosteryl oleate transport, ER membrane-lipid particle (reversible)
   zymosteryl oleate [lipid particle] => zymosteryl oleate [endoplasmic reticulum membrane]

3157. zymosteryl oleate transport, ER membrane-cell envelope
   zymosteryl oleate [endoplasmic reticulum membrane] => zymosteryl oleate [cell envelope]

3158. zymosteryl ester hydrolase (18:1), cell envelope, EC 3.1.1.13
   H2O [cell envelope] + zymosteryl oleate [cell envelope] + 4956.11 prot_Q07950 [cytoplasm] => H+ [cell envelope] + zymosterol [cell envelope] + oleate [cell envelope]
   Genes: YEH2 [YLR020C]

3159. zymosteryl oleate transport, ER membrane-cell envelope (reversible)
   zymosteryl oleate [cell envelope] => zymosteryl oleate [endoplasmic reticulum membrane]

3160. fecosterol transport, cytoplasm-ER membrane (reversible)
   fecosterol [endoplasmic reticulum membrane] => fecosterol [cytoplasm]

3161. fecosterol transport (reversible)
   fecosterol [cytoplasm] + 3.62552 prot_P40550 [cytoplasm] => fecosterol [extracellular]
   Genes: PDR11 [YIL013C]

3162. fecosterol transport
   fecosterol [extracellular] + 3.62552 prot_P40550 [cytoplasm] => fecosterol [cytoplasm]
   Genes: PDR11 [YIL013C]

3163. fecosterol transport (reversible)
   fecosterol [cytoplasm] + 3.56258 prot_Q08409 [cytoplasm] => fecosterol [extracellular]
   Genes: AUS1 [YOR011W]

3164. fecosterol transport
   fecosterol [extracellular] + 3.56258 prot_Q08409 [cytoplasm] => fecosterol [cytoplasm]
   Genes: AUS1 [YOR011W]

3165. fecosterol transport (reversible)
   fecosterol [cytoplasm] + 3.62552 prot_P40550 [cytoplasm] => fecosterol [cell envelope]
   Genes: PDR11 [YIL013C]

3166. fecosterol transport
   fecosterol [cell envelope] + 3.62552 prot_P40550 [cytoplasm] => fecosterol [cytoplasm]
   Genes: PDR11 [YIL013C]

3167. fecosterol transport (reversible)
   fecosterol [cytoplasm] + 3.56258 prot_Q08409 [cytoplasm] => fecosterol [cell envelope]
   Genes: AUS1 [YOR011W]

3168. fecosterol transport
   fecosterol [cell envelope] + 3.56258 prot_Q08409 [cytoplasm] => fecosterol [cytoplasm]
   Genes: AUS1 [YOR011W]

3169. fecosterol transport, cytoplasm-ER membrane
   fecosterol [cytoplasm] => fecosterol [endoplasmic reticulum membrane]

3170. fecosterol transport, ER membrane-lipid particle
   fecosterol [endoplasmic reticulum membrane] => fecosterol [lipid particle]

3171. fecosterol transport, ER membrane-lipid particle (reversible)
   fecosterol [lipid particle] => fecosterol [endoplasmic reticulum membrane]

3172. fecosteryl oleate transport, ER membrane-lipid particle
   fecosteryl oleate [endoplasmic reticulum membrane] => fecosteryl oleate [lipid particle]

3173. fecosteryl ester hydrolase (18:1), lipid particle, EC 3.1.1.13
   H2O [lipid particle] + fecosteryl oleate [lipid particle] + 5278.41 prot_Q07804 [cytoplasm] => fecosterol [lipid particle] + H+ [lipid particle] + oleate [lipid particle]
   Genes: YEH1 [YLL012W]

3174. fecosteryl oleate transport, ER membrane-lipid particle (reversible)
   fecosteryl oleate [lipid particle] => fecosteryl oleate [endoplasmic reticulum membrane]

3175. episterol transport, cytoplasm-ER membrane (reversible)
   episterol [endoplasmic reticulum membrane] => episterol [cytoplasm]

3176. episterol transport (reversible)
   episterol [cytoplasm] + 3.62552 prot_P40550 [cytoplasm] => episterol [extracellular]
   Genes: PDR11 [YIL013C]

3177. episterol transport
   episterol [extracellular] + 3.62552 prot_P40550 [cytoplasm] => episterol [cytoplasm]
   Genes: PDR11 [YIL013C]

3178. episterol transport (reversible)
   episterol [cytoplasm] + 3.56258 prot_Q08409 [cytoplasm] => episterol [extracellular]
   Genes: AUS1 [YOR011W]

3179. episterol transport
   episterol [extracellular] + 3.56258 prot_Q08409 [cytoplasm] => episterol [cytoplasm]
   Genes: AUS1 [YOR011W]

3180. episterol transport, cytoplasm-ER membrane
   episterol [cytoplasm] => episterol [endoplasmic reticulum membrane]

3181. episterol transport, ER membrane-lipid particle
   episterol [endoplasmic reticulum membrane] => episterol [lipid particle]

3182. episterol transport, ER membrane-lipid particle (reversible)
   episterol [lipid particle] => episterol [endoplasmic reticulum membrane]

3183. episteryl oleate transport, ER membrane-lipid particle
   episteryl oleate [endoplasmic reticulum membrane] => episteryl oleate [lipid particle]

3184. episteryl ester hydrolase (18:1), lipid particle, EC 3.1.1.13
   H2O [lipid particle] + episteryl oleate [lipid particle] + 5278.41 prot_Q07804 [cytoplasm] => H+ [lipid particle] + oleate [lipid particle] + episterol [lipid particle]
   Genes: YEH1 [YLL012W]

3185. episteryl oleate transport, ER membrane-lipid particle (reversible)
   episteryl oleate [lipid particle] => episteryl oleate [endoplasmic reticulum membrane]

3186. peroxisomal acyl-CoA thioesterase (18:1), EC 3.1.2.2
   H2O [peroxisome] + oleoyl-CoA [peroxisome] + 0.12567 prot_P41903 [cytoplasm] => CoA [peroxisome] + H+ [peroxisome] + oleate [peroxisome]
   Genes: TES1 [YJR019C]

3187. acyl-CoA oxidase (oleoyl-CoA), EC 1.3.3.6
   oleoyl-CoA [peroxisome] + oxygen [peroxisome] + 2.71769 prot_P13711 [cytoplasm] => hydrogen peroxide [peroxisome] + trans-2,cis-9-octadecadienoyl-CoA [peroxisome]
   Genes: POX1 [YGL205W]

3188. 2-enoyl-CoA hydratase (3-hydroxy-cis-octadec-9-enoyl-CoA), EC 1.1.1.n12, 4.2.1.119
   4 H+ [peroxisome] + H2O [peroxisome] + trans-2,cis-9-octadecadienoyl-CoA [peroxisome] + 0.0706637 prot_Q02207 [cytoplasm] => (R)-3-hydroxy-cis-octadec-9-enoyl-CoA [peroxisome]
   Genes: FOX2 [YKR009C]

3189. 3-hydroxyacyl-CoA dehydrogenase (3-oxo-cis-octadec-9-enoyl-CoA), EC 1.1.1.n12, 4.2.1.119
   NAD [peroxisome] + (R)-3-hydroxy-cis-octadec-9-enoyl-CoA [peroxisome] + 0.0706637 prot_Q02207 [cytoplasm] => H+ [peroxisome] + NADH [peroxisome] + 3-oxo-cis-octadec-9-enoyl-CoA [peroxisome]
   Genes: FOX2 [YKR009C]

3190. acetyl-CoA C-acyltransferase (cis-hexadec-7-enoyl-CoA), EC 2.3.1.16
   CoA [peroxisome] + 3-oxo-cis-octadec-9-enoyl-CoA [peroxisome] + 0.839527 prot_P27796 [cytoplasm] => acetyl-CoA [peroxisome] + cis-hexadec-7-enoyl-CoA [peroxisome]
   Genes: POT1 [YIL160C]

3191. citrate synthase, peroxisomal, EC 2.3.3.16
   acetyl-CoA [peroxisome] + H2O [peroxisome] + oxaloacetate [peroxisome] + 1.27512 prot_P08679 [cytoplasm] => citrate [peroxisome] + CoA [peroxisome] + H+ [peroxisome]
   Genes: CIT2 [YCR005C]

3192. citrate/isocitrate antiport (reversible)
   citrate [peroxisome] + isocitrate [cytoplasm] => citrate [cytoplasm] + isocitrate [peroxisome]

3193. AKG transporter, mitochonrial (reversible)
   2-oxoglutarate [mitochondrion] + citrate [cytoplasm] + 0.772019 prot_Q04013 [cytoplasm] => 2-oxoglutarate [cytoplasm] + citrate [mitochondrion]
   Genes: YHM2 [YMR241W]

3194. 2-oxoadipate and 2-oxoglutarate transport
   2-oxoadipic acid [mitochondrion] + 2-oxoglutarate [cytoplasm] + 0.767999 prot_Q99297 [cytoplasm] => 2-oxoadipic acid [cytoplasm] + 2-oxoglutarate [mitochondrion]
   Genes: ODC2 [YOR222W]

3195. 2-oxoadipate and 2-oxoglutarate transport (reversible)
   2-oxoadipic acid [cytoplasm] + 2-oxoglutarate [mitochondrion] + 0.767999 prot_Q99297 [cytoplasm] => 2-oxoadipic acid [mitochondrion] + 2-oxoglutarate [cytoplasm]
   Genes: ODC2 [YOR222W]

3196. 2-oxoadipate and 2-oxoglutarate transport
   2-oxoadipic acid [mitochondrion] + 2-oxoglutarate [cytoplasm] + 0.772493 prot_Q03028 [cytoplasm] => 2-oxoadipic acid [cytoplasm] + 2-oxoglutarate [mitochondrion]
   Genes: ODC1 [YPL134C]

3197. 2-oxoadipate and 2-oxoglutarate transport (reversible)
   2-oxoadipic acid [cytoplasm] + 2-oxoglutarate [mitochondrion] + 0.772493 prot_Q03028 [cytoplasm] => 2-oxoadipic acid [mitochondrion] + 2-oxoglutarate [cytoplasm]
   Genes: ODC1 [YPL134C]

3198. AKG transporter, mitochonrial
   2-oxoglutarate [cytoplasm] + citrate [mitochondrion] + 0.772019 prot_Q04013 [cytoplasm] => 2-oxoglutarate [mitochondrion] + citrate [cytoplasm]
   Genes: YHM2 [YMR241W]

3199. isoleucine transaminase, EC 2.6.1.42
   2-oxoglutarate [mitochondrion] + L-isoleucine [mitochondrion] + 0.0112651 prot_P38891 [cytoplasm] => (S)-3-methyl-2-oxopentanoate [mitochondrion] + L-glutamate [mitochondrion]
   Genes: BAT1 [YHR208W]

3200. isoleucine transaminase (reversible), EC 2.6.1.42
   (S)-3-methyl-2-oxopentanoate [mitochondrion] + L-glutamate [mitochondrion] + 0.0112651 prot_P38891 [cytoplasm] => 2-oxoglutarate [mitochondrion] + L-isoleucine [mitochondrion]
   Genes: BAT1 [YHR208W]

3201. L-alanine transaminase, EC 2.6.1.2
   2-oxoglutarate [mitochondrion] + L-alanine [mitochondrion] + 3.02965 prot_P52893 [cytoplasm] => L-glutamate [mitochondrion] + pyruvate [mitochondrion]
   Genes: ALT1 [YLR089C]

3202. acteylornithine transaminase, EC 2.6.1.11
   2-acetamido-5-oxopentanoate [mitochondrion] + L-glutamate [mitochondrion] + 8.36577 prot_P18544 [cytoplasm] => 2-oxoglutarate [mitochondrion] + N(2)-acetyl-L-ornithine [mitochondrion]
   Genes: ARG8 [YOL140W]

3203. L-erythro-4-hydroxyglutamate:2-oxoglutarate aminotransferase, EC 2.6.1.1
   2-oxoglutarate [mitochondrion] + erythro-4-hydroxy-L-glutamic acid [mitochondrion] + 0.0446817 prot_Q01802 [cytoplasm] => 4-hydroxy-2-oxoglutarate [mitochondrion] + L-glutamate [mitochondrion]
   Genes: AAT1 [YKL106W]

3204. 4-hydroxy-2-oxoglutarate transport (reversible)
   4-hydroxy-2-oxoglutarate [mitochondrion] => 4-hydroxy-2-oxoglutarate [cytoplasm]

3205. 4-hydroxy-2-oxoglutarate transport
   4-hydroxy-2-oxoglutarate [cytoplasm] => 4-hydroxy-2-oxoglutarate [mitochondrion]

3206. 4-hydroxy-2-oxoglutarate transport
   4-hydroxy-2-oxoglutarate [cytoplasm] => 4-hydroxy-2-oxoglutarate [peroxisome]

3207. 4-hydroxy-2-oxoglutarate transport (reversible)
   4-hydroxy-2-oxoglutarate [peroxisome] => 4-hydroxy-2-oxoglutarate [cytoplasm]

3208. aspartate transaminase, EC 2.6.1.1
   L-glutamate [mitochondrion] + oxaloacetate [mitochondrion] + 0.0214739 prot_Q01802 [cytoplasm] => 2-oxoglutarate [mitochondrion] + L-aspartate [mitochondrion]
   Genes: AAT1 [YKL106W] Closed in the default model.

3209. leucine transaminase, EC 2.6.1.42
   2-oxoglutarate [mitochondrion] + L-leucine [mitochondrion] + 0.0134855 prot_P38891 [cytoplasm] => 4-methyl-2-oxopentanoate [mitochondrion] + L-glutamate [mitochondrion]
   Genes: BAT1 [YHR208W]

3210. leucine transaminase (reversible), EC 2.6.1.42
   4-methyl-2-oxopentanoate [mitochondrion] + L-glutamate [mitochondrion] + 0.0112651 prot_P38891 [cytoplasm] => 2-oxoglutarate [mitochondrion] + L-leucine [mitochondrion]
   Genes: BAT1 [YHR208W]

3211. oxoglutarate dehydrogenase (lipoamide), EC 1.2.4.2, 1.8.1.4, 2.3.1.61
   2-oxoglutarate [mitochondrion] + H+ [mitochondrion] + lipoamide [mitochondrion] + 0.503907 prot_P19262 [cytoplasm] + 0.539668 prot_P09624 [cytoplasm] + 1.14325 prot_P20967 [cytoplasm] => CO2 [mitochondrion] + S(8)-succinyldihydrolipoamide [mitochondrion]
   Genes: KGD2 [YDR148C] and LPD1 [YFL018C] and KGD1 [YIL125W]

3212. oxoglutarate dehydrogenase (dihydrolipoamide S-succinyltransferase), EC 1.2.4.2, 1.8.1.4, 2.3.1.61
   CoA [mitochondrion] + S(8)-succinyldihydrolipoamide [mitochondrion] + 0.00852183 prot_P19262 [cytoplasm] + 0.00912661 prot_P09624 [cytoplasm] + 0.00231317 prot_P19955 [cytoplasm] + 0.019334 prot_P20967 [cytoplasm] => dihydrolipoamide [mitochondrion] + succinyl-CoA [mitochondrion]
   Genes: KGD2 [YDR148C] and LPD1 [YFL018C] and KGD1 [YIL125W] and KGD4 [YFR049W]

3213. glycine-cleavage complex (lipoamide), EC 1.2.4.2, 1.4.4.2, 1.8.1.4, 2.1.2.10, 2.3.1.61
   dihydrolipoamide [mitochondrion] + NAD [mitochondrion] + 0.503907 prot_P19262 [cytoplasm] + 0.539668 prot_P09624 [cytoplasm] + 1.14325 prot_P20967 [cytoplasm] => H+ [mitochondrion] + lipoamide [mitochondrion] + NADH [mitochondrion]
   Genes: KGD2 [YDR148C] and LPD1 [YFL018C] and KGD1 [YIL125W]

3214. 5-aminolevulinate synthase, EC 2.3.1.37
   H+ [mitochondrion] + L-glycine [mitochondrion] + succinyl-CoA [mitochondrion] + 25.0599 prot_P09950 [cytoplasm] => 5-aminolevulinate [mitochondrion] + CO2 [mitochondrion] + CoA [mitochondrion]
   Genes: HEM1 [YDR232W]

3215. 5-aminolevulinate transport (reversible)
   5-aminolevulinate [mitochondrion] => 5-aminolevulinate [cytoplasm]

3216. 5-aminolevulinate transport
   5-aminolevulinate [cytoplasm] => 5-aminolevulinate [mitochondrion]

3217. succinate-CoA ligase (ADP-forming), EC 6.2.1.5
   ADP [mitochondrion] + phosphate [mitochondrion] + succinyl-CoA [mitochondrion] + 0.0648162 prot_P53312 [cytoplasm] + 0.0484135 prot_P53598 [cytoplasm] => ATP [mitochondrion] + CoA [mitochondrion] + succinate [mitochondrion]
   Genes: LSC2 [YGR244C] and LSC1 [YOR142W]

3218. fumarate reductase (reversible), EC 1.3.1.6
   FAD [mitochondrion] + H+ [mitochondrion] + succinate [mitochondrion] + 0.9171 prot_P32614 [cytoplasm] => FADH2 [mitochondrion] + fumarate [mitochondrion]
   Genes: FRD1 [YEL047C]

3219. fumarase, EC 4.2.1.2
   fumarate [mitochondrion] + H2O [mitochondrion] + 0.0142652 prot_P08417 [cytoplasm] => (S)-malate [mitochondrion]
   Genes: FUM1 [YPL262W]

3220. fumarase (reversible), EC 4.2.1.2
   (S)-malate [mitochondrion] + 0.0142652 prot_P08417 [cytoplasm] => fumarate [mitochondrion] + H2O [mitochondrion]
   Genes: FUM1 [YPL262W]

3221. fumarate reductase, EC 1.3.1.6
   FADH2 [mitochondrion] + fumarate [mitochondrion] + 0.9171 prot_P32614 [cytoplasm] => FAD [mitochondrion] + H+ [mitochondrion] + succinate [mitochondrion]
   Genes: FRD1 [YEL047C]

3222. succinate dehydrogenase (ubiquinone-6), EC 1.3.5.1
   succinate [mitochondrion] + ubiquinone-6 [mitochondrion] + 0.0216335 prot_P37298 [cytoplasm] + 0.0741261 prot_P47052 [cytoplasm] + 0.0235769 prot_P33421 [cytoplasm] + 0.0322981 prot_P21801 [cytoplasm] => fumarate [mitochondrion] + ubiquinol-6 [mitochondrion]
   Genes: SDH4 [YDR178W] and SDH9 [YJL045W] and SDH3 [YKL141W] and SDH2 [YLL041C]

3223. succinate dehydrogenase (ubiquinone-6) (reversible), EC 1.3.5.1
   fumarate [mitochondrion] + ubiquinol-6 [mitochondrion] + 0.0706623 prot_P37298 [cytoplasm] + 0.24212 prot_P47052 [cytoplasm] + 0.0770101 prot_P33421 [cytoplasm] + 0.105496 prot_P21801 [cytoplasm] => succinate [mitochondrion] + ubiquinone-6 [mitochondrion]
   Genes: SDH4 [YDR178W] and SDH9 [YJL045W] and SDH3 [YKL141W] and SDH2 [YLL041C]

3224. succinate dehydrogenase (ubiquinone-6), EC 1.3.5.1
   succinate [mitochondrion] + ubiquinone-6 [mitochondrion] + 0.0216335 prot_P37298 [cytoplasm] + 0.0235769 prot_P33421 [cytoplasm] + 0.075031 prot_Q00711 [cytoplasm] + 0.0322981 prot_P21801 [cytoplasm] => fumarate [mitochondrion] + ubiquinol-6 [mitochondrion]
   Genes: SDH4 [YDR178W] and SDH3 [YKL141W] and SDH1 [YKL148C] and SDH2 [YLL041C]

3225. succinate dehydrogenase (ubiquinone-6) (reversible), EC 1.3.5.1
   fumarate [mitochondrion] + ubiquinol-6 [mitochondrion] + 0.0706623 prot_P37298 [cytoplasm] + 0.0770101 prot_P33421 [cytoplasm] + 0.245076 prot_Q00711 [cytoplasm] + 0.105496 prot_P21801 [cytoplasm] => succinate [mitochondrion] + ubiquinone-6 [mitochondrion]
   Genes: SDH4 [YDR178W] and SDH3 [YKL141W] and SDH1 [YKL148C] and SDH2 [YLL041C]

3226. succinate dehydrogenase (ubiquinone-6), EC 1.3.5.1
   succinate [mitochondrion] + ubiquinone-6 [mitochondrion] + 0.0741261 prot_P47052 [cytoplasm] + 0.0235769 prot_P33421 [cytoplasm] + 0.0322981 prot_P21801 [cytoplasm] + 0.019906 prot_Q06236 [cytoplasm] => fumarate [mitochondrion] + ubiquinol-6 [mitochondrion]
   Genes: SHH4 [YLR164W] and SDH9 [YJL045W] and SDH3 [YKL141W] and SDH2 [YLL041C]

3227. succinate dehydrogenase (ubiquinone-6) (reversible), EC 1.3.5.1
   fumarate [mitochondrion] + ubiquinol-6 [mitochondrion] + 0.24212 prot_P47052 [cytoplasm] + 0.0770101 prot_P33421 [cytoplasm] + 0.105496 prot_P21801 [cytoplasm] + 0.0650195 prot_Q06236 [cytoplasm] => succinate [mitochondrion] + ubiquinone-6 [mitochondrion]
   Genes: SHH4 [YLR164W] and SDH9 [YJL045W] and SDH3 [YKL141W] and SDH2 [YLL041C]

3228. succinyl-CoA:acetate CoA transferase (reversible), EC 3.1.2.1
   acetyl-CoA [mitochondrion] + succinate [mitochondrion] + 2.2464 prot_P32316 [cytoplasm] => acetate [mitochondrion] + succinyl-CoA [mitochondrion]
   Genes: ACH1 [YBL015W]

3229. acetyl-CoA synthetase, EC 6.2.1.1
   acetate [mitochondrion] + ATP [mitochondrion] + CoA [mitochondrion] + 0.352301 prot_Q01574 [cytoplasm] => acetyl-CoA [mitochondrion] + AMP [mitochondrion] + diphosphate [mitochondrion]
   Genes: ACS1 [YAL054C]

3230. acetyl-CoA hydrolase, EC 3.1.2.1
   acetyl-CoA [mitochondrion] + H2O [mitochondrion] + 2.2464 prot_P32316 [cytoplasm] => acetate [mitochondrion] + CoA [mitochondrion] + H+ [mitochondrion]
   Genes: ACH1 [YBL015W]

3231. succinyl-CoA:acetate CoA transferase, EC 3.1.2.1
   acetate [mitochondrion] + succinyl-CoA [mitochondrion] + 2.2464 prot_P32316 [cytoplasm] => acetyl-CoA [mitochondrion] + succinate [mitochondrion]
   Genes: ACH1 [YBL015W]

3232. citrate synthase, EC 2.3.3.1
   acetyl-CoA [mitochondrion] + H2O [mitochondrion] + oxaloacetate [mitochondrion] + 0.104899 prot_P00890 [cytoplasm] => citrate [mitochondrion] + CoA [mitochondrion] + H+ [mitochondrion]
   Genes: CIT1 [YNR001C]

3233. citrate to cis-aconitate(3-), EC 4.2.1.3
   citrate [mitochondrion] + 0.165828 prot_P19414 [cytoplasm] => cis-aconitate [mitochondrion] + H2O [mitochondrion]
   Genes: ACO1 [YLR304C]

3234. cis-aconitate(3-) to isocitrate, EC 4.2.1.3
   cis-aconitate [mitochondrion] + H2O [mitochondrion] + 0.165828 prot_P19414 [cytoplasm] => isocitrate [mitochondrion]
   Genes: ACO1 [YLR304C]

3235. cis-aconitate(3-) to isocitrate (reversible), EC 4.2.1.3
   isocitrate [mitochondrion] + 0.165828 prot_P19414 [cytoplasm] => cis-aconitate [mitochondrion] + H2O [mitochondrion]
   Genes: ACO1 [YLR304C]

3236. citrate to cis-aconitate(3-) (reversible), EC 4.2.1.3
   cis-aconitate [mitochondrion] + H2O [mitochondrion] + 0.165828 prot_P19414 [cytoplasm] => citrate [mitochondrion]
   Genes: ACO1 [YLR304C]

3237. citrate transport (reversible)
   (S)-malate [cytoplasm] + citrate [mitochondrion] + 0.726581 prot_P38152 [cytoplasm] => (S)-malate [mitochondrion] + citrate [cytoplasm]
   Genes: CTP1 [YBR291C]

3238. malate dehydrogenase, EC 1.1.1.37
   (S)-malate [mitochondrion] + NAD [mitochondrion] + 0.0520104 prot_P17505 [cytoplasm] => H+ [mitochondrion] + NADH [mitochondrion] + oxaloacetate [mitochondrion]
   Genes: MDH1 [YKL085W]

3239. 2-methylcitrate synthase, EC 2.3.3.1
   H2O [mitochondrion] + oxaloacetate [mitochondrion] + propionyl-CoA [mitochondrion] + 0.105786 prot_P43635 [cytoplasm] => 2-methylcitrate [mitochondrion] + CoA [mitochondrion] + H+ [mitochondrion]
   Genes: CIT3 [YPR001W]

3240. aconitase, EC 4.2.1.79
   2-methylcitrate [mitochondrion] + 11.2682 prot_Q12428 [cytoplasm] => (2S,3R)-3-hydroxybutane-1,2,3-tricarboxylic acid [mitochondrion]
   Genes: PDH1 [YPR002W]

3241. aconitase (reversible), EC 4.2.1.79
   (2S,3R)-3-hydroxybutane-1,2,3-tricarboxylic acid [mitochondrion] + 11.2682 prot_Q12428 [cytoplasm] => 2-methylcitrate [mitochondrion]
   Genes: PDH1 [YPR002W]

3242. methylisocitrate lyase, EC 4.1.3.30
   (2S,3R)-3-hydroxybutane-1,2,3-tricarboxylic acid [mitochondrion] + 1.36734 prot_Q12031 [cytoplasm] => pyruvate [mitochondrion] + succinate [mitochondrion]
   Genes: ICL2 [YPR006C]

3243. 2-aceto-2-hydroxybutanoate synthase, EC 2.2.1.6
   2-oxobutanoate [mitochondrion] + H+ [mitochondrion] + pyruvate [mitochondrion] + 0.156047 prot_P25605 [cytoplasm] + 0.344063 prot_P07342 [cytoplasm] => (S)-2-acetyl-2-hydroxybutanoate [mitochondrion] + CO2 [mitochondrion]
   Genes: ILV6 [YCL009C] and ILV2 [YMR108W]

3244. ketol-acid reductoisomerase (2-aceto-2-hydroxybutanoate), EC 1.1.1.86
   (S)-2-acetyl-2-hydroxybutanoate [mitochondrion] + H+ [mitochondrion] + NADPH [mitochondrion] + 0.673467 prot_P06168 [cytoplasm] => (2R,3R)-2,3-dihydroxy-3-methylpentanoate [mitochondrion] + NADP(+) [mitochondrion]
   Genes: ILV5 [YLR355C]

3245. dihydroxy-acid dehydratase (2,3-dihydroxy-3-methylpentanoate), EC 4.2.1.9
   (2R,3R)-2,3-dihydroxy-3-methylpentanoate [mitochondrion] + 0.230361 prot_P39522 [cytoplasm] => (S)-3-methyl-2-oxopentanoate [mitochondrion] + H2O [mitochondrion]
   Genes: ILV3 [YJR016C]

3246. 3-methyl-2-oxopentanoate transport (reversible)
   (S)-3-methyl-2-oxopentanoate [mitochondrion] => (S)-3-methyl-2-oxopentanoate [cytoplasm]

3247. 3-methyl-2-oxopentanoate transport
   (S)-3-methyl-2-oxopentanoate [cytoplasm] => (S)-3-methyl-2-oxopentanoate [mitochondrion]

3248. 3-methyl-oxopentanoate trasport (reversible)
   (S)-3-methyl-2-oxopentanoate [cytoplasm] => (S)-3-methyl-2-oxopentanoate [extracellular]

3249. 3-methyl-oxopentanoate trasport
   (S)-3-methyl-2-oxopentanoate [extracellular] => (S)-3-methyl-2-oxopentanoate [cytoplasm]

3250. aldehyde dehydrogenase (acetylaldehyde, NADP), EC 1.2.1.5
   acetaldehyde [mitochondrion] + H2O [mitochondrion] + NADP(+) [mitochondrion] + 0.438665 prot_P40047 [cytoplasm] => acetate [mitochondrion] + 2 H+ [mitochondrion] + NADPH [mitochondrion]
   Genes: ALD5 [YER073W]

3251. O3-acetyl-L-serine:hydrogen-sulfide 2-amino-2-carboxyethyltransferase; O3-acetyl-L-serine acetate-lyase (adding hydrogen sulfide) (reversible), EC 2.5.1.47
   acetate [mitochondrion] + L-cysteine [mitochondrion] + 0.141538 prot_P53206 [cytoplasm] => O-acetyl-L-serine [mitochondrion] + hydrogen sulfide [mitochondrion]
   Genes: MCY1 [YGR012W]

3252. O3-acetyl-L-serine:hydrogen-sulfide 2-amino-2-carboxyethyltransferase; O3-acetyl-L-serine acetate-lyase (adding hydrogen sulfide), EC 2.5.1.47
   O-acetyl-L-serine [mitochondrion] + hydrogen sulfide [mitochondrion] + 0.0512464 prot_P53206 [cytoplasm] => acetate [mitochondrion] + L-cysteine [mitochondrion]
   Genes: MCY1 [YGR012W]

3253. L-cysteine:sulfur-acceptor sulfurtransferase, EC 2.8.1.7
   (sulfur carrier)-H [mitochondrion] + L-cysteine [mitochondrion] + 17.3905 prot_P25374 [cytoplasm] => L-alanine [mitochondrion] + (sulfur carrier)-SH [mitochondrion]
   Genes: NFS1 [YCL017C]

3254. L-alanine transport
   L-alanine [mitochondrion] => L-alanine [cytoplasm]

3255. L-alanine transport (reversible)
   H+ [cytoplasm] + L-alanine [cytoplasm] + 1.57342 prot_P25376 [cytoplasm] => H+ [extracellular] + L-alanine [extracellular]
   Genes: AGP1 [YCL025C]

3256. L-alanine transport
   H+ [extracellular] + L-alanine [extracellular] + 1.57342 prot_P25376 [cytoplasm] => H+ [cytoplasm] + L-alanine [cytoplasm]
   Genes: AGP1 [YCL025C]

3257. L-alanine transport (reversible)
   H+ [cytoplasm] + L-alanine [cytoplasm] + 1.48275 prot_P19145 [cytoplasm] => H+ [extracellular] + L-alanine [extracellular]
   Genes: GAP1 [YKR039W]

3258. L-alanine transport
   H+ [extracellular] + L-alanine [extracellular] + 1.48275 prot_P19145 [cytoplasm] => H+ [cytoplasm] + L-alanine [cytoplasm]
   Genes: GAP1 [YKR039W]

3259. L-alanine transport (reversible)
   H+ [cytoplasm] + L-alanine [cytoplasm] + 1.55348 prot_P15380 [cytoplasm] => H+ [extracellular] + L-alanine [extracellular]
   Genes: PUT4 [YOR348C]

3260. L-alanine transport
   H+ [extracellular] + L-alanine [extracellular] + 1.55348 prot_P15380 [cytoplasm] => H+ [cytoplasm] + L-alanine [cytoplasm]
   Genes: PUT4 [YOR348C]

3261. L-alanine transport (reversible)
   H+ [cytoplasm] + L-alanine [cytoplasm] + 1.53787 prot_P53388 [cytoplasm] => H+ [extracellular] + L-alanine [extracellular]
   Genes: DIP5 [YPL265W]

3262. L-alanine transport
   H+ [extracellular] + L-alanine [extracellular] + 1.53787 prot_P53388 [cytoplasm] => H+ [cytoplasm] + L-alanine [cytoplasm]
   Genes: DIP5 [YPL265W]

3263. L-alanine transport in via proton symport
   H+ [cytoplasm] + L-alanine [cytoplasm] => H+ [vacuole] + L-alanine [vacuole]

3264. Methionine aminopeptidase 2 (MAP 2) (MetAP 2) (EC 3.4.11.18) (Peptidase M) (reversible)
   L-methionine [vacuole] + L-alanine [vacuole] + 0.559298 prot_P38174 [cytoplasm] => H2O [vacuole] + Met-Ala [vacuole]
   Genes: MAP2 [YBL091C]

3265. Methionine aminopeptidase 2 (MAP 2) (MetAP 2) (EC 3.4.11.18) (Peptidase M)
   H2O [vacuole] + Met-Ala [vacuole] + 0.559298 prot_P38174 [cytoplasm] => L-methionine [vacuole] + L-alanine [vacuole]
   Genes: MAP2 [YBL091C]

3266. Methionine aminopeptidase 2 (MAP 2) (MetAP 2) (EC 3.4.11.18) (Peptidase M) (reversible)
   L-methionine [vacuole] + L-alanine [vacuole] + 0.510511 prot_Q01662 [cytoplasm] => H2O [vacuole] + Met-Ala [vacuole]
   Genes: MAP1 [YLR244C]

3267. Methionine aminopeptidase 2 (MAP 2) (MetAP 2) (EC 3.4.11.18) (Peptidase M)
   H2O [vacuole] + Met-Ala [vacuole] + 0.510511 prot_Q01662 [cytoplasm] => L-methionine [vacuole] + L-alanine [vacuole]
   Genes: MAP1 [YLR244C]

3268. L-methionine transport, vacuoluar (reversible)
   L-methionine [vacuole] => L-methionine [cytoplasm]

3269. L-methionine transport (reversible)
   H+ [cytoplasm] + L-methionine [cytoplasm] + 1.53047 prot_P38084 [cytoplasm] => H+ [extracellular] + L-methionine [extracellular]
   Genes: BAP2 [YBR068C]

3270. L-methionine transport
   H+ [extracellular] + L-methionine [extracellular] + 1.53047 prot_P38084 [cytoplasm] => H+ [cytoplasm] + L-methionine [cytoplasm]
   Genes: BAP2 [YBR068C]

3271. L-methionine transport (reversible)
   H+ [cytoplasm] + L-methionine [cytoplasm] + 1.57342 prot_P25376 [cytoplasm] => H+ [extracellular] + L-methionine [extracellular]
   Genes: AGP1 [YCL025C]

3272. L-methionine transport
   H+ [extracellular] + L-methionine [extracellular] + 1.57342 prot_P25376 [cytoplasm] => H+ [cytoplasm] + L-methionine [cytoplasm]
   Genes: AGP1 [YCL025C]

3273. L-methionine transport (reversible)
   H+ [cytoplasm] + L-methionine [cytoplasm] + 1.52134 prot_P41815 [cytoplasm] => H+ [extracellular] + L-methionine [extracellular]
   Genes: BAP3 [YDR046C]

3274. L-methionine transport
   H+ [extracellular] + L-methionine [extracellular] + 1.52134 prot_P41815 [cytoplasm] => H+ [cytoplasm] + L-methionine [cytoplasm]
   Genes: BAP3 [YDR046C]

3275. L-methionine transport (reversible)
   H+ [cytoplasm] + L-methionine [cytoplasm] + 1.6621 prot_P48813 [cytoplasm] => H+ [extracellular] + L-methionine [extracellular]
   Genes: GNP1 [YDR508C]

3276. L-methionine transport
   H+ [extracellular] + L-methionine [extracellular] + 1.6621 prot_P48813 [cytoplasm] => H+ [cytoplasm] + L-methionine [cytoplasm]
   Genes: GNP1 [YDR508C]

3277. L-methionine transport (reversible)
   H+ [cytoplasm] + L-methionine [cytoplasm] + 1.42776 prot_P50276 [cytoplasm] => H+ [extracellular] + L-methionine [extracellular]
   Genes: MUP1 [YGR055W]

3278. L-methionine transport
   H+ [extracellular] + L-methionine [extracellular] + 1.42776 prot_P50276 [cytoplasm] => H+ [cytoplasm] + L-methionine [cytoplasm]
   Genes: MUP1 [YGR055W]

3279. L-methionine transport (reversible)
   H+ [cytoplasm] + L-methionine [cytoplasm] + 1.36902 prot_P38734 [cytoplasm] => H+ [extracellular] + L-methionine [extracellular]
   Genes: MUP3 [YHL036W]

3280. L-methionine transport
   H+ [extracellular] + L-methionine [extracellular] + 1.36902 prot_P38734 [cytoplasm] => H+ [cytoplasm] + L-methionine [cytoplasm]
   Genes: MUP3 [YHL036W]

3281. L-methionine transport (reversible)
   H+ [cytoplasm] + L-methionine [cytoplasm] + 1.48275 prot_P19145 [cytoplasm] => H+ [extracellular] + L-methionine [extracellular]
   Genes: GAP1 [YKR039W]

3282. L-methionine transport
   H+ [extracellular] + L-methionine [extracellular] + 1.48275 prot_P19145 [cytoplasm] => H+ [cytoplasm] + L-methionine [cytoplasm]
   Genes: GAP1 [YKR039W]

3283. L-methionine transport, vacuoluar
   L-methionine [cytoplasm] => L-methionine [vacuole]

3284. Vacuolar aminopeptidase 1 (EC 3.4.11.22) (Aminopeptidase yscI) (Leucine aminopeptidase IV) (LAPIV) (Lysosomal aminopeptidase III) (Polypeptidase) (Vacuolar aminopeptidase I) (reversible)
   L-alanine [vacuole] + L-glycine [vacuole] + 0.000476251 prot_P14904 [cytoplasm] => H2O [vacuole] + Ala-Gly [vacuole]
   Genes: APE1 [YKL103C]

3285. Vacuolar aminopeptidase 1 (EC 3.4.11.22) (Aminopeptidase yscI) (Leucine aminopeptidase IV) (LAPIV) (Lysosomal aminopeptidase III) (Polypeptidase) (Vacuolar aminopeptidase I)
   H2O [vacuole] + Ala-Gly [vacuole] + 0.000476251 prot_P14904 [cytoplasm] => L-alanine [vacuole] + L-glycine [vacuole]
   Genes: APE1 [YKL103C]

3286. Vacuolar aminopeptidase 1 (EC 3.4.11.22) (Aminopeptidase yscI) (Leucine aminopeptidase IV) (LAPIV) (Lysosomal aminopeptidase III) (Polypeptidase) (Vacuolar aminopeptidase I) (reversible)
   L-leucine [vacuole] + L-alanine [vacuole] + 0.000476251 prot_P14904 [cytoplasm] => H2O [vacuole] + Ala-Leu [vacuole]
   Genes: APE1 [YKL103C]

3287. Vacuolar aminopeptidase 1 (EC 3.4.11.22) (Aminopeptidase yscI) (Leucine aminopeptidase IV) (LAPIV) (Lysosomal aminopeptidase III) (Polypeptidase) (Vacuolar aminopeptidase I)
   H2O [vacuole] + Ala-Leu [vacuole] + 0.000476251 prot_P14904 [cytoplasm] => L-leucine [vacuole] + L-alanine [vacuole]
   Genes: APE1 [YKL103C]

3288. L-leucine transport, vacuoluar
   L-leucine [vacuole] + 1.32891 prot_P25568 [cytoplasm] => L-leucine [cytoplasm]
   Genes: ATG22 [YCL038C]

3289. L-leucine transport, vacuoluar (reversible)
   L-leucine [cytoplasm] + 1.32891 prot_P25568 [cytoplasm] => L-leucine [vacuole]
   Genes: ATG22 [YCL038C]

3290. L-leucine transport, vacuoluar
   H+ [vacuole] + L-leucine [vacuole] + 1.70413 prot_P36062 [cytoplasm] => H+ [cytoplasm] + L-leucine [cytoplasm]
   Genes: AVT3 [YKL146W]

3291. L-leucine transport, vacuoluar
   H+ [vacuole] + L-leucine [cytoplasm] + 1.47575 prot_P47082 [cytoplasm] => H+ [cytoplasm] + L-leucine [vacuole]
   Genes: AVT1 [YJR001W]

3292. L-leucine transport, vacuoluar
   H+ [vacuole] + L-leucine [vacuole] + 1.80727 prot_P50944 [cytoplasm] => H+ [cytoplasm] + L-leucine [cytoplasm]
   Genes: AVT4 [YNL101W]

3293. L-leucine transport (reversible)
   H+ [cytoplasm] + L-leucine [cytoplasm] + 1.53047 prot_P38084 [cytoplasm] => H+ [extracellular] + L-leucine [extracellular]
   Genes: BAP2 [YBR068C]

3294. L-leucine transport
   H+ [extracellular] + L-leucine [extracellular] + 1.53047 prot_P38084 [cytoplasm] => H+ [cytoplasm] + L-leucine [cytoplasm]
   Genes: BAP2 [YBR068C]

3295. L-leucine transport (reversible)
   H+ [cytoplasm] + L-leucine [cytoplasm] + 1.5528 prot_P38085 [cytoplasm] => H+ [extracellular] + L-leucine [extracellular]
   Genes: TAT1 [YBR069C]